Inositol phosphate metabolism in Streptococcus agalactiae FSL S3 608
Subsystem of AGORA2 Streptococcus agalactiae FSL S3 608, a genome-scale metabolic model of Streptococcus agalactiae FSL S3 608, version 2.01. It holds 3 reactions and 1 gene.

1. Myo-Inositol 1-Phosphatase, EC 3.1.3.25
   H2O + 1D-myo-inositol 1-phosphate(2-) -> myo-inositol + phosphate  (cytosol)
   Genes: SAG0017_RS0101250

2. Myo-Inositol 3-Phosphatase, EC 3.1.3.25
   H2O + 1D-myo-inositol 3-phosphate(2-) -> myo-inositol + phosphate  (cytosol)
   Genes: SAG0017_RS0101250

3. Myo-Inositol 4-Phosphatase, EC 3.1.3.25
   H2O + 1D-myo-inositol 4-phosphate(2-) -> myo-inositol + phosphate  (cytosol)
   Genes: SAG0017_RS0101250